Model Exported from COBRA Toolbox (hongzhonglu/yeast_GEM_multi_omics_analysis): Exchange reaction
Organism: Saccharomyces cerevisiae S288C
273 reactions.

Boundary reactions, cytoplasm, leaves the system: (1->3)-beta-D-glucan; (R)-carnitine; (R)-lactate; (R)-mevalonate; (R)-pantothenate; (R,R)-2,3-butanediol; (S)-3-methyl-2-oxopentanoate; (S)-lactate; (S)-malate; 1-(sn-glycero-3-phospho)-1D-myo-inositol; 1-acylglycerophosphocholine; 2'-deoxyadenosine; 2'-deoxyguanosine; 2'-deoxyinosine; 2'-deoxyuridine; 2-isopropylmalate; 2-methylbutanal; 2-methylbutanol; 2-methylbutyl acetate; 2-oxoglutarate; 2-phenylethanol; 3-methylbutanal; 4-aminobenzoate; 5-aminolevulinate; 5-formyltetrahydrofolic acid; 7,8-diaminononanoate; 8-amino-7-oxononanoate; 9H-xanthine; acetaldehyde; acetate; adenine; adenosine 3',5'-bismonophosphate; adenosine; allantoate; allantoin; trehalose; alpha-D-glucosamine 6-phosphate; biotin; carbon dioxide; choline; citrate; cytidine; cytosine; D-arabinose; D-fructose; D-galactose; D-galacturonate; D-glucitol; D-mannose; D-ribose; D-xylose; decanoate; deoxycytidine; dTTP; episterol; ergosterol; ethanol; ethanolamine; ethyl acetate; fecosterol; FMN; folate; formate; fumarate; gamma-aminobutyrate; glutathione disulfide; glutathione; glycerol; L-glycine; glycolaldehyde; glyoxylate; guanine; guanosine; hexadecanal; hypoxanthine; indol-3-ylacetaldehyde; inosine; isoamyl acetate; isoamylol; isobutanol; isobutyl acetate; isobutyraldehyde; L-alanine; L-arabinitol; L-arabinose; L-arginine; L-asparagine; L-aspartate; L-cysteine; L-glucitol; L-glutamate; L-glutamine; L-histidine; L-homoserine; L-isoleucine; L-leucine; L-lysine; L-methionine; L-phenylalanine; L-proline; L-serine; L-sorbose; L-threonine; L-tryptophan; L-tyrosine; L-valine; lanosterol; laurate; maltose; myo-inositol; N,N'-diformyldityrosine; nicotinate; NMN; octanoate; ornithine; oxaloacetate; palmitate; palmitoleate; pectin; phenethyl acetate; phenylacetaldehyde; putrescine; pyridoxine; pyruvate; riboflavin; S-adenosyl-L-methionine; S-methyl-L-methionine; sn-glycero-3-phosphocholine; spermidine; spermine; stearate; succinate; sucrose; sulphite; taurine; TDP; thiamine; TMP; thymidine; tryptophol; uracil; urea; uridine; xanthosine; xylitol; zymosterol; biomass; 14-demethyllanosterol; ergosta-5,7,22,24(28)-tetraen-3beta-ol; butyrate.
Boundary reactions, cytoplasm, leaves the system: hexanoate; oleate; myristate; raffinose; melibiose; cysteamine; methanol; Ala-Gly; 3-oxalomalate(3-); 6-O-alpha-D-glucopyranosyl-D-fructofuranose; 5-dehydro-D-gluconate; D-tagatose; turanose; D-glucose 6-phosphate; alpha-maltotriose; D-glucose 1-phosphate; methyl alpha-D-glucopyranoside; D-Glucosamine; glycerone; Ala-Gln; Ala-Leu; Gly-Gln; Ala-His; Gly-Asn; Ala-Glu; Gly-Met; Ala-Asp; Gly-Glu; Ala-Thr; Met-Ala; L-citrulline; 2-aminobutanoate; choline phosphate; glycerol 1-phosphate; 2-phospho-D-glyceric acid; GMP; 3-phospho-serine; O-phosphonatooxy-D-serine(2-); diphosphate; triphosphate; phosphoenolpyruvate; N(omega)-phospho-L-arginine; carbamoyl phosphate; O-phosphoethanolamine; cysteamine S-phosphate; guanosine 2'-monophosphate; glycerol 2-phosphate(2-); 3'-GMP; 2-phosphoglycolate; 6-phospho-D-gluconate; D-mannose 6-phosphate; 2',3'-cyclic GMP; O(4)-phospho-L-tyrosine; O-phospho-L-threonine; 3-phosphonato-D-glycerate(3-); adenosine 2'-phosphate; 3'-AMP; 2',3'-cyclic AMP; D-mannose 1-phosphate; AMP; N(alpha)-acetyl-L-methionine; L-Methionine S-oxide; 3-sulfino-L-alanine; N-acetyl-L-cysteine; L-cysteate; 2-hydroxyethane-1-sulfonate; acetoacetate; N-acetyl-L-glutamate; UMP; CMP; thymidine 5'-monophosphate; thymidine 3'-monophosphate; cytidine 2'-phosphate; uridine 2'-phosphate; 3'-UMP; 2',3'-cyclic CMP; 2',3'-cyclic UMP; ethyl hexanoate; ethyl octanoate; ethyl butanoate; hexyl acetate; ethyl decanoate; propanal; propanol; methional; methionol; (4-hydroxyphenyl)acetaldehyde; tyrosol; tyrosyl acetate; methionyl acetate; propyl acetate; ethyl propionate; hydrogen sulfide; alkanesulfonate; taurocholate; ethyl (2S)-lactate; ethyl (2R)-lactate; diethyl succinate; monoethyl succinate; ethyl benzoate; ethyl pyruvate; benzyl acetate; ethyl isobutyrate; ethyl 2-methylbutyrate.
Boundary reactions, cytoplasm, both ways: ammonium; D-glucose; H+; iron(2+); oxygen; phosphate; potassium; sodium; sulphate; H2O; chloride; Cu2(+); Mn(2+); Zn(2+); Mg(2+); Ca(2+).
Boundary reactions, cytoplasm, closed by default: bicarbonate; lipid backbone; lipid chain.